Organism: Saccharomyces cerevisiae
Category: Metabolite Pathway / Metabolic

Summary:
The biosynthesis of cardiolipin (CL) begins in the endoplasmic reticulum. Glycerone phosphate interacts with an NADPH resulting in the release of NADP and glycerol 3-phosphate. Glycerol 3-phosphate reacts with glycerol-3-phosphate O-acyltransferase resulting in the release of 1-acyl-sn-glycerol 3-phosphate (lysophosphatidic acid or LysoPA). The resulting compound reacts with an acyl-CoA via lysophosphatidate acyltransferase, resulting in the release of a phosphatidic acid (PA or 1,2-diacyl-sn-glycerol 3-phosphate). Phosphatidic acid is transported to the mitochondrial outer membrane. Once in, it gets transported into the mitochondrial inner membrane. The phosphatidic acid reacts with cytidine triphosphate through a phosphatidate cytidyltransferase resulting in the release of a CDP-diacylglycerol (CDP-DG). The resulting compound reacts with a glycerol 3-phosphate through a CDP-diacylglycerol-glycerol-3-phosphate 3-phosphatidyltransferase resulting in the release of cytidine monophosphate and phosphatidylglycerophosphate (PGP). PGP reacts with phosphatidylglycerophosphatase GEP4 resulting in the release of phosphatidylglycerol (PG). PG reacts with a CDP-DG through a cardiolipin synthase resulting in the release of CL and cytidine monophosphate. Cardiolipin remodelling begins with the removal of an acyl chain to form 1-monolysocardiolipin (1-MLCL) via the lipase Cld1p. This is followed by the enzyme Taz1p transferring an acyl chain from a phospholipid (e.g. phosphatidylcholine) to reform cardiolipin.

Proteins:
Glycerol-3-phosphate O-acyltransferase 2 (GPT2, P36148); Glycerol-3-phosphate O-acyltransferase 1 (SCT1, P32784); acyl-CoA:lyso-phospholipid acyltransferase (ALE1, Q08548); Probable 1-acyl-sn-glycerol-3-phosphate acyltransferase (SLC1, P33333); Lipase 4 (TGL4, P36165); Lysophosphatidic acid:oleoyl-CoA acyltransferase 1 (LOA1, Q06508); Lipase 5 (TGL5, Q12043); CDP-diacylglycerol--glycerol-3-phosphate 3-phosphatidyltransferase (PGS1, P25578); Phosphatidate cytidylyltransferase, mitochondrial (TAM41, P53230); Phosphatidylglycerophosphatase GEP4, mitochondrial (GEP4, P38812); Protein UPS1, mitochondrial (UPS1, Q05776); Mitochondrial distribution and morphology protein 34 (MDM34, P53083); Phosphatidate cytidylyltransferase (CDS1, P38221); Mitochondrial distribution and morphology protein 35 (MDM35, O60200); Maintenance of mitochondrial morphology protein 1 (MMM1, P41800); Mitochondrial distribution and morphology protein 10 (MDM10, P18409); Mitochondrial distribution and morphology protein 12 (MDM12, Q92328); Cardiolipin synthase (CMP-forming) (CRD1, Q07560); lipase Cldp1 (CENPK1137D_3078, N1P9W4); transacylase Taz1p (CENPK1137D_1833, N1NWI7)

Metabolites:
(2E)-Hexadecenoyl-CoA; 1-MLCL(0:0/16:0/16:0/16:0); 1-palmitoylglycerol 3-phosphate; 2-MLCL(16:0/16:0/16:0/0:0); CDP-DG(14:1(9Z)/15:1(11Z)); CDP-DG(15:1(9Z)/26:0); CL(14:1(9Z)/15:1(11Z)/15:1(9Z)/26:0); Coenzyme A; Cytidine monophosphate; Cytidine triphosphate; Glycerol 3-phosphate; Glycerone phosphate; Hydrogen Ion; NADP; NADPH; PA(14:1(9Z)/15:1(11Z)); PG(16:0/16:0); PGP(16:0/16:0); Palmityl-CoA; Phosphate; Pyrophosphate; Water

Reactions and transport:
1. Hydrogen Ion + Glycerone phosphate + NADPH => NADP + Glycerol 3-phosphate
2. (2E)-Hexadecenoyl-CoA + Glycerol 3-phosphate => Coenzyme A + 1-palmitoylglycerol 3-phosphate; catalyst: Glycerol-3-phosphate O-acyltransferase (GPT2, SCT1)
3. Palmityl-CoA + 1-palmitoylglycerol 3-phosphate => Coenzyme A + PA(14:1(9Z)/15:1(11Z)); catalyst: oleoyl-CoA: lysophosphatidate acyltransferase (LOA1, ALE1, TGL4, SLC1, TGL5)
4. Transport: PA(14:1(9Z)/15:1(11Z)) [Mitochondrial Outer Membrane] => PA(14:1(9Z)/15:1(11Z)) [Inner Membrane]; transporter: Ups1/Mdm35p heterodimer (UPS1, MDM35)
5. Transport: PA(14:1(9Z)/15:1(11Z)) [Endoplasmic Reticulum] => PA(14:1(9Z)/15:1(11Z)) [Mitochondrial Outer Membrane]; transporter: ERMES COMPLEX (MMM1, MDM12, MDM10, MDM34)
6. Cytidine triphosphate + Hydrogen Ion + PA(14:1(9Z)/15:1(11Z)) => Pyrophosphate + CDP-DG(14:1(9Z)/15:1(11Z)); catalyst: Phosphatidate cytidylyltransferase (CDS1, TAM41); EC 2.7.7.41
7. Glycerol 3-phosphate + CDP-DG(14:1(9Z)/15:1(11Z)) => Cytidine monophosphate + PGP(16:0/16:0) + Hydrogen Ion; catalyst: CDP-diacylglycerol--glycerol-3-phosphate 3-phosphatidyltransferase (PGS1); EC 2.7.8.5
8. Water + PGP(16:0/16:0) => PG(16:0/16:0) + Phosphate; catalyst: Phosphatidylglycerophosphatase GEP4, mitochondrial (GEP4); EC 3.1.3.27
9. PG(16:0/16:0) + CDP-DG(15:1(9Z)/26:0) => Cytidine monophosphate + Hydrogen Ion + CL(14:1(9Z)/15:1(11Z)/15:1(9Z)/26:0); catalyst: Cardiolipin synthase (CMP-forming) (CRD1); EC 2.7.8.41
10. CL(14:1(9Z)/15:1(11Z)/15:1(9Z)/26:0) => CL(14:1(9Z)/15:1(11Z)/15:1(9Z)/26:0) (the change is not specified)
11. CL(14:1(9Z)/15:1(11Z)/15:1(9Z)/26:0) => 1-MLCL(0:0/16:0/16:0/16:0); catalyst: lipase Cldp1 (CENPK1137D_3078)
12. 1-MLCL(0:0/16:0/16:0/16:0) => 2-MLCL(16:0/16:0/16:0/0:0)
13. 2-MLCL(16:0/16:0/16:0/0:0) => 2-MLCL(16:0/16:0/16:0/0:0) (the change is not specified)
14. 2-MLCL(16:0/16:0/16:0/0:0) => CL(14:1(9Z)/15:1(11Z)/15:1(9Z)/26:0); catalyst: transacylase Taz1p (CENPK1137D_1833)

References:
PMID 8196651, PMID 7961476, PMID 15210723, PMID 7476212, PMID 8789261, PMID 9169874, PMID 11544256, PMID 8196765, PMID 24374639, PMID 7608137, PMID 1332308, PMID 8972579, PMID 8203164

Pathway: Cardiolipin Biosynthesis CL(14:1(9Z)/15:1(11Z)/15:1(9Z)/26:0) (SMP0009991, PW010849)